Glutamate metabolism in Streptococcus pneumoniae GA18523
Subsystem of AGORA2 Streptococcus pneumoniae GA18523, a genome-scale metabolic model of Streptococcus pneumoniae GA18523, version 2.01. It holds 6 reactions and 5 genes.

- D-Glutamate ⇌ L-glutamate in the cytosol. glutamate racemase (EC 5.1.1.3), encoded by 760795.3.1375.peg. MetaNetX MNXR31606.
- 2-Oxoglutarate + L-alanine ⇌ L-glutamate + Pyruvate in the cytosol. L-Alanine Transaminase (EC 2.6.1.2), encoded by 760795.3.1527.peg. Rhea 19456; KEGG R00258; MetaNetX MNXR95698.
- ATP + L-glutamate + Ammonium → ADP + L-glutamine + H+ + phosphate in the cytosol. Glutamine Synthetase (EC 6.3.1.2), encoded by 760795.3.524_18.peg. Rhea 16172; KEGG R00253; MetaNetX MNXR100024.
- 2 L-glutamate + NADP+ ⇌ 2-Oxoglutarate + L-glutamine + H+ + NADPH in the cytosol. L-Glutamate:NADP+ oxidoreductase (transaminating) (EC 1.4.1.13), encoded by SPAR54_RS08415 and unknown gene. MetaNetX MNXR31609.
- L-glutamate + H2O + NADP+ ⇌ 2-Oxoglutarate + H+ + NADPH + Ammonium in the cytosol. glutamate dehydrogenase (NADP) (EC 1.4.1.4), encoded by 760795.3.2067_8.peg. MetaNetX MNXR82980.
- 1-Pyrroline-5-carboxylate + 2 H2O + NAD+ → L-glutamate + H+ + NADH in the cytosol. 1-pyrroline-5-carboxylate dehydrogenase (EC 1.5.1.12), no gene assigned. MetaNetX MNXR69619.

Genes: 760795.3.1527.peg, 760795.3.524_18.peg, 760795.3.2067_8.peg, SPAR54_RS08415, 760795.3.1375.peg